One subsystem of Path2Models BMID000000140499, a genome-scale metabolic model of Bacillus cereus (strain AH820): 44 reactions and 5795 genes (part 1 of 10).
The model assigns no subsystems; reactions are grouped by the KEGG pathway of their KEGG reaction, so a group may be only a fragment of its pathway. Arrows are two-way because the pipeline did not curate directions.

reaction | equation | compartment | EC | gene rule | PMID
Acetyl-CoA:acetyl-CoA C-acetyltransferase | CoA + acetoacetyl-CoA(4-) <-> 2 acetyl-CoA(4-) | intracellular | 2.3.1.16, 2.3.1.9 | BCAH820_3041 or BCAH820_3638 or BCAH820_4043 or BCAH820_5437 | -
acetyl-CoA:enzyme N6-(dihydrolipoyl)lysine S-acetyltransferase | dihydrolipoylprotein + acetyl-CoA(4-) <-> CoA + [Dihydrolipoyllysine-residue acetyltransferase] S-acetyldihydrolipoyllysine | intracellular | 2.3.1.12 | BCAH820_2777 or BCAH820_3985 or BCAH820_2776 or BCAH820_2779 or BCAH820_2780 or BCAH820_3984 or BCAH820_3986 or BCAH820_3987 or BCAH820_4183 | -
R03270 | H(+) + [Dihydrolipoyllysine-residue acetyltransferase] S-acetyldihydrolipoyllysine + Thiamine diphosphate <-> 2-Hydroxyethyl-ThPP + Enzyme N6-(lipoyl)lysine | intracellular | 1.2.4.1 | BCAH820_2779 or BCAH820_2780 or BCAH820_3986 or BCAH820_3987 or BCAH820_2776 or BCAH820_2777 or BCAH820_3984 or BCAH820_3985 or BCAH820_4183 | -
pyruvate:thiamin diphosphate acetaldehydetransferase (decarboxylating) | H(+) + H(+) + pyruvate + Thiamine diphosphate <-> CO(2) + 2-Hydroxyethyl-ThPP | intracellular | 1.2.4.1, 2.2.1.6, 4.1.1.1 | BCAH820_2779 or BCAH820_2780 or BCAH820_3986 or BCAH820_3987 or BCAH820_0958 or BCAH820_1488 or BCAH820_1489 or BCAH820_1888 or BCAH820_1889 or BCAH820_2776 or BCAH820_2777 or BCAH820_3984 or BCAH820_3985 or BCAH820_4183 or MetaCyc_GHSL_3999_MONOMER or MetaCyc_GHSL_4000_MONOMER | -
ATP:oxaloacetate carboxy-lyase (transphosphorylating;phosphoenolpyruvate-forming) | CO(2) + ADP + phosphoenolpyruvate <-> ATP + oxaloacetate | intracellular | 4.1.1.49 | BCAH820_4887 or MetaCyc_GHSL_4900_MONOMER | -
(S)-malate:NAD+ oxidoreductase | H(+) + NADH(2-) + oxaloacetate <-> NAD(+) + (S)-malate | intracellular | 1.1.1.299, 1.1.1.37, 1.1.1.38 | BCAH820_4707 or MetaCyc_GHSL_4720_MONOMER | -
(S)-malate hydro-lyase (fumarate-forming) | H2O + fumarate(2-) <-> (S)-malate | intracellular | 4.2.1.2 | BCAH820_0469 or BCAH820_1819 or MetaCyc_GHSL_479_MONOMER or MetaCyc_GHSL_1833_MONOMER | -
(S)-malate:NAD+ oxidoreductase (decarboxylating) | NAD(+) + (S)-malate <-> NADH(2-) + CO(2) + pyruvate | intracellular | 1.1.1.38, 1.1.1.39, 1.1.1.40, 4.1.1.3 | BCAH820_0635 or BCAH820_1848 or BCAH820_4718 or MetaCyc_GHSL_645_MONOMER or MetaCyc_GHSL_4731_MONOMER or MetaCyc_GHSL_1862_MONOMER | -
pyruvate:ferredoxin 2-oxidoreductase (CoA-acetylating) | H(+) + CO(2) + reduced ferredoxin + acetyl-CoA(4-) <-> CoA + oxidized ferredoxin + pyruvate | intracellular | 1.2.7.-, 1.2.7.1 | BCAH820_0490 or BCAH820_2776 or BCAH820_2777 or BCAH820_2779 or BCAH820_2780 or BCAH820_3984 or BCAH820_3985 or BCAH820_3986 or BCAH820_3987 or BCAH820_4183 or MetaCyc_GHSL_3799_MONOMER | -
(S)-Lactate:NAD+ oxidoreductase | H(+) + NADH(2-) + pyruvate <-> (S)-lactate + NAD(+) | intracellular | 1.1.1.27 | BCAH820_1959 or BCAH820_4981 or BCAH820_5106 or MetaCyc_GHSL_5120_MONOMER or MetaCyc_GHSL_1973_MONOMER or MetaCyc_GHSL_4994_MONOMER | -
(S)-Lactate:ferricytochrome-c 2-oxidoreductase | 2 H(+) + pyruvate + 2 ferrocytochrome c <-> (S)-lactate + 2 ferricytochrome c | intracellular | 1.1.2.3 | BCAH820_1959 or BCAH820_4981 or BCAH820_5106 | -
(R)-Lactate:ferricytochrome-c 2-oxidoreductase | 2 H(+) + pyruvate + 2 ferrocytochrome c <-> 2 ferricytochrome c + (R)-lactate | intracellular | 1.1.2.4 | BCAH820_3530 | -
(R)-S-Lactoylglutathione hydrolase | H(+) + (R)-lactate + glutathione <-> (R)-S-lactoylglutathionate(1-) + H2O | intracellular | 3.1.2.6 | BCAH820_2552 | -
(R)-S-Lactoylglutathione methylglyoxal-lyase (isomerizing) | methylglyoxal + glutathione <-> (R)-S-lactoylglutathionate(1-) | intracellular | 4.4.1.5 | BCAH820_2145 or BCAH820_3009 or BCAH820_3217 or BCAH820_3374 | -
(R)-Lactate:NAD+ oxidoreductase | H(+) + NADH(2-) + pyruvate <-> (R)-lactate + NAD(+) | intracellular | 1.1.1.28 | MetaCyc_GHSL_1517_MONOMER | -
Acetaldehyde:NAD+ oxidoreductase | H2O + acetaldehyde + NAD(+) <-> 2 H(+) + NADH(2-) + acetate | intracellular | 1.17.1.4, 1.2.1.18, 1.2.1.19, 1.2.1.21, 1.2.1.22, 1.2.1.24, 1.2.1.28, 1.2.1.3, 1.2.1.31, 1.2.1.32, 1.2.1.36, 1.2.1.39, 1.2.1.41, 1.2.1.46, 1.2.1.47, 1.2.1.48, 1.2.1.5, 1.2.1.69, 1.2.1.8, 1.5.1.12 | BCAH820_1374 or BCAH820_2837 or BCAH820_3562 or MetaCyc_GHSL_1385_MONOMER or MetaCyc_GHSL_1385_MONOMER_100 or MetaCyc_GHSL_1385_MONOMER_101 or MetaCyc_GHSL_1385_MONOMER_102 or MetaCyc_GHSL_1385_MONOMER_103 or MetaCyc_GHSL_1385_MONOMER_104 or MetaCyc_GHSL_1385_MONOMER_105 or MetaCyc_GHSL_1385_MONOMER_106 or MetaCyc_GHSL_1385_MONOMER_107 or MetaCyc_GHSL_1385_MONOMER_108 or MetaCyc_GHSL_1385_MONOMER_109 or MetaCyc_GHSL_1385_MONOMER_110 or MetaCyc_GHSL_1385_MONOMER_111 or MetaCyc_GHSL_1385_MONOMER_112 or MetaCyc_GHSL_1385_MONOMER_113 or MetaCyc_GHSL_1385_MONOMER_114 or MetaCyc_GHSL_1385_MONOMER_115 or MetaCyc_GHSL_1385_MONOMER_116 or MetaCyc_GHSL_1385_MONOMER_117 or MetaCyc_GHSL_1385_MONOMER_118 or MetaCyc_GHSL_1385_MONOMER_119 or MetaCyc_GHSL_1385_MONOMER_120 or MetaCyc_GHSL_1385_MONOMER_121 or MetaCyc_GHSL_1385_MONOMER_122 or MetaCyc_GHSL_1385_MONOMER_123 or MetaCyc_GHSL_1385_MONOMER_124 or MetaCyc_GHSL_1385_MONOMER_125 or MetaCyc_GHSL_1385_MONOMER_126 or MetaCyc_GHSL_1385_MONOMER_127 or MetaCyc_GHSL_1385_MONOMER_128 or MetaCyc_GHSL_1385_MONOMER_129 or MetaCyc_GHSL_1385_MONOMER_130 or MetaCyc_GHSL_1385_MONOMER_131 or MetaCyc_GHSL_1385_MONOMER_132 or MetaCyc_GHSL_1385_MONOMER_133 or MetaCyc_GHSL_1385_MONOMER_134 or MetaCyc_GHSL_1385_MONOMER_135 or MetaCyc_GHSL_1385_MONOMER_136 or MetaCyc_GHSL_1385_MONOMER_137 or MetaCyc_GHSL_1385_MONOMER_138 or MetaCyc_GHSL_1385_MONOMER_139 or MetaCyc_GHSL_1385_MONOMER_140 or MetaCyc_GHSL_1385_MONOMER_141 or MetaCyc_GHSL_1385_MONOMER_142 or MetaCyc_GHSL_1385_MONOMER_143 or MetaCyc_GHSL_1385_MONOMER_144 or MetaCyc_GHSL_1385_MONOMER_145 or MetaCyc_GHSL_1385_MONOMER_146 or MetaCyc_GHSL_1385_MONOMER_147 or MetaCyc_GHSL_1385_MONOMER_148 or MetaCyc_GHSL_1385_MONOMER_149 or MetaCyc_GHSL_1385_MONOMER_150 or MetaCyc_GHSL_1385_MONOMER_151 or MetaCyc_GHSL_1385_MONOMER_152 or MetaCyc_GHSL_1385_MONOMER_153 or MetaCyc_GHSL_1385_MONOMER_154 or MetaCyc_GHSL_1385_MONOMER_155 or MetaCyc_GHSL_1385_MONOMER_156 or MetaCyc_GHSL_1385_MONOMER_157 or MetaCyc_GHSL_1385_MONOMER_158 or MetaCyc_GHSL_1385_MONOMER_159 or MetaCyc_GHSL_1385_MONOMER_160 or MetaCyc_GHSL_1385_MONOMER_161 or MetaCyc_GHSL_1385_MONOMER_162 or MetaCyc_GHSL_1385_MONOMER_163 or MetaCyc_GHSL_1385_MONOMER_164 or MetaCyc_GHSL_1385_MONOMER_165 or MetaCyc_GHSL_1385_MONOMER_166 or MetaCyc_GHSL_1385_MONOMER_167 or MetaCyc_GHSL_1385_MONOMER_168 or MetaCyc_GHSL_1385_MONOMER_169 or MetaCyc_GHSL_1385_MONOMER_170 or MetaCyc_GHSL_1385_MONOMER_171 or MetaCyc_GHSL_1385_MONOMER_172 or MetaCyc_GHSL_1385_MONOMER_173 or MetaCyc_GHSL_1385_MONOMER_174 or MetaCyc_GHSL_1385_MONOMER_175 or MetaCyc_GHSL_1385_MONOMER_176 or MetaCyc_GHSL_1385_MONOMER_177 or MetaCyc_GHSL_1385_MONOMER_178 or MetaCyc_GHSL_1385_MONOMER_179 or MetaCyc_GHSL_1385_MONOMER_180 or MetaCyc_GHSL_1385_MONOMER_181 or MetaCyc_GHSL_1385_MONOMER_182 or MetaCyc_GHSL_1385_MONOMER_183 or MetaCyc_GHSL_1385_MONOMER_184 or MetaCyc_GHSL_1385_MONOMER_185 or MetaCyc_GHSL_1385_MONOMER_186 or MetaCyc_GHSL_1385_MONOMER_187 or MetaCyc_GHSL_1385_MONOMER_188 or MetaCyc_GHSL_1385_MONOMER_189 or MetaCyc_GHSL_1385_MONOMER_190 or MetaCyc_GHSL_1385_MONOMER_191 or MetaCyc_GHSL_1385_MONOMER_192 or MetaCyc_GHSL_1385_MONOMER_193 or MetaCyc_GHSL_1385_MONOMER_194 or MetaCyc_GHSL_1385_MONOMER_195 or MetaCyc_GHSL_1385_MONOMER_196 or MetaCyc_GHSL_1385_MONOMER_197 or MetaCyc_GHSL_1385_MONOMER_198 or MetaCyc_GHSL_1385_MONOMER_199 or MetaCyc_GHSL_1385_MONOMER_200 or MetaCyc_GHSL_1385_MONOMER_201 or MetaCyc_GHSL_1385_MONOMER_202 or MetaCyc_GHSL_1385_MONOMER_203 or MetaCyc_GHSL_1385_MONOMER_204 or MetaCyc_GHSL_1385_MONOMER_205 or MetaCyc_GHSL_1385_MONOMER_206 or MetaCyc_GHSL_1385_MONOMER_207 or MetaCyc_GHSL_1385_MONOMER_208 or MetaCyc_GHSL_1385_MONOMER_209 or MetaCyc_GHSL_1385_MONOMER_210 or MetaCyc_GHSL_1385_MONOMER_211 or MetaCyc_GHSL_1385_MONOMER_212 or MetaCyc_GHSL_1385_MONOMER_213 or MetaCyc_GHSL_1385_MONOMER_214 or MetaCyc_GHSL_1385_MONOMER_215 or MetaCyc_GHSL_1385_MONOMER_216 or MetaCyc_GHSL_1385_MONOMER_217 or MetaCyc_GHSL_1385_MONOMER_218 or MetaCyc_GHSL_1385_MONOMER_219 or MetaCyc_GHSL_1385_MONOMER_220 or MetaCyc_GHSL_1385_MONOMER_221 or MetaCyc_GHSL_1385_MONOMER_222 or MetaCyc_GHSL_1385_MONOMER_223 or MetaCyc_GHSL_1385_MONOMER_224 or MetaCyc_GHSL_1385_MONOMER_225 or MetaCyc_GHSL_1385_MONOMER_226 or MetaCyc_GHSL_1385_MONOMER_227 or MetaCyc_GHSL_1385_MONOMER_228 or MetaCyc_GHSL_1385_MONOMER_229 or MetaCyc_GHSL_1385_MONOMER_230 or MetaCyc_GHSL_1385_MONOMER_231 or MetaCyc_GHSL_1385_MONOMER_232 or MetaCyc_GHSL_1385_MONOMER_233 or MetaCyc_GHSL_1385_MONOMER_234 or MetaCyc_GHSL_1385_MONOMER_235 or MetaCyc_GHSL_1385_MONOMER_236 or MetaCyc_GHSL_1385_MONOMER_237 or MetaCyc_GHSL_1385_MONOMER_238 or MetaCyc_GHSL_1385_MONOMER_239 or MetaCyc_GHSL_1385_MONOMER_240 or MetaCyc_GHSL_1385_MONOMER_241 or MetaCyc_GHSL_1385_MONOMER_242 or MetaCyc_GHSL_1385_MONOMER_243 or MetaCyc_GHSL_1385_MONOMER_244 or MetaCyc_GHSL_1385_MONOMER_245 or MetaCyc_GHSL_1385_MONOMER_246 or MetaCyc_GHSL_1385_MONOMER_247 or MetaCyc_GHSL_1385_MONOMER_248 or MetaCyc_GHSL_1385_MONOMER_249 or MetaCyc_GHSL_1385_MONOMER_250 or MetaCyc_GHSL_1385_MONOMER_251 or MetaCyc_GHSL_1385_MONOMER_252 or MetaCyc_GHSL_1385_MONOMER_253 or MetaCyc_GHSL_1385_MONOMER_254 or MetaCyc_GHSL_1385_MONOMER_255 or MetaCyc_GHSL_1385_MONOMER_256 or MetaCyc_GHSL_1385_MONOMER_257 or MetaCyc_GHSL_1385_MONOMER_258 or MetaCyc_GHSL_1385_MONOMER_259 or MetaCyc_GHSL_1385_MONOMER_260 or MetaCyc_GHSL_1385_MONOMER_261 or MetaCyc_GHSL_1385_MONOMER_262 or MetaCyc_GHSL_1385_MONOMER_263 or MetaCyc_GHSL_1385_MONOMER_264 or MetaCyc_GHSL_1385_MONOMER_265 or MetaCyc_GHSL_1385_MONOMER_266 or MetaCyc_GHSL_1385_MONOMER_267 or MetaCyc_GHSL_1385_MONOMER_268 or MetaCyc_GHSL_1385_MONOMER_269 or MetaCyc_GHSL_1385_MONOMER_270 or MetaCyc_GHSL_1385_MONOMER_271 or MetaCyc_GHSL_1385_MONOMER_272 or MetaCyc_GHSL_1385_MONOMER_273 or MetaCyc_GHSL_1385_MONOMER_274 or MetaCyc_GHSL_1385_MONOMER_275 or MetaCyc_GHSL_1385_MONOMER_276 or MetaCyc_GHSL_1385_MONOMER_277 or MetaCyc_GHSL_1385_MONOMER_278 or MetaCyc_GHSL_1385_MONOMER_279 or MetaCyc_GHSL_1385_MONOMER_280 or MetaCyc_GHSL_1385_MONOMER_281 or MetaCyc_GHSL_1385_MONOMER_282 or MetaCyc_GHSL_1385_MONOMER_283 or MetaCyc_GHSL_1385_MONOMER_284 or MetaCyc_GHSL_1385_MONOMER_285 or MetaCyc_GHSL_1385_MONOMER_286 or MetaCyc_GHSL_1385_MONOMER_287 or MetaCyc_GHSL_1385_MONOMER_288 or MetaCyc_GHSL_1385_MONOMER_289 or MetaCyc_GHSL_1385_MONOMER_290 or MetaCyc_GHSL_1385_MONOMER_291 or MetaCyc_GHSL_1385_MONOMER_292 or MetaCyc_GHSL_1385_MONOMER_293 or MetaCyc_GHSL_1385_MONOMER_294 or MetaCyc_GHSL_1385_MONOMER_295 or MetaCyc_GHSL_1385_MONOMER_296 or MetaCyc_GHSL_1385_MONOMER_297 or MetaCyc_GHSL_1385_MONOMER_298 or MetaCyc_GHSL_1385_MONOMER_299 or MetaCyc_GHSL_1385_MONOMER_300 or MetaCyc_GHSL_1385_MONOMER_301 or MetaCyc_GHSL_1385_MONOMER_302 or MetaCyc_GHSL_1385_MONOMER_303 or MetaCyc_GHSL_1385_MONOMER_304 or MetaCyc_GHSL_1385_MONOMER_305 or MetaCyc_GHSL_1385_MONOMER_306 or MetaCyc_GHSL_1385_MONOMER_307 or MetaCyc_GHSL_1385_MONOMER_308 or MetaCyc_GHSL_1385_MONOMER_309 or MetaCyc_GHSL_1385_MONOMER_310 or MetaCyc_GHSL_1385_MONOMER_311 or MetaCyc_GHSL_1385_MONOMER_312 or MetaCyc_GHSL_1385_MONOMER_313 or MetaCyc_GHSL_1385_MONOMER_314 or MetaCyc_GHSL_1385_MONOMER_315 or MetaCyc_GHSL_1385_MONOMER_316 or MetaCyc_GHSL_1385_MONOMER_317 or MetaCyc_GHSL_1385_MONOMER_318 or MetaCyc_GHSL_1385_MONOMER_319 or MetaCyc_GHSL_1385_MONOMER_320 or MetaCyc_GHSL_1385_MONOMER_321 or MetaCyc_GHSL_1385_MONOMER_322 or MetaCyc_GHSL_1385_MONOMER_323 or MetaCyc_GHSL_1385_MONOMER_324 or MetaCyc_GHSL_1385_MONOMER_325 or MetaCyc_GHSL_1385_MONOMER_326 or MetaCyc_GHSL_1385_MONOMER_327 or MetaCyc_GHSL_1385_MONOMER_328 or MetaCyc_GHSL_1385_MONOMER_329 or MetaCyc_GHSL_1385_MONOMER_330 or MetaCyc_GHSL_1385_MONOMER_331 or MetaCyc_GHSL_1385_MONOMER_332 or MetaCyc_GHSL_1385_MONOMER_333 or MetaCyc_GHSL_1385_MONOMER_334 or MetaCyc_GHSL_1385_MONOMER_335 or MetaCyc_GHSL_1385_MONOMER_336 or MetaCyc_GHSL_1385_MONOMER_337 or MetaCyc_GHSL_1385_MONOMER_338 or MetaCyc_GHSL_1385_MONOMER_339 or MetaCyc_GHSL_1385_MONOMER_340 or MetaCyc_GHSL_1385_MONOMER_341 or MetaCyc_GHSL_1385_MONOMER_342 or MetaCyc_GHSL_1385_MONOMER_343 or MetaCyc_GHSL_1385_MONOMER_344 or MetaCyc_GHSL_1385_MONOMER_345 or MetaCyc_GHSL_1385_MONOMER_346 or MetaCyc_GHSL_1385_MONOMER_347 or MetaCyc_GHSL_1385_MONOMER_348 or MetaCyc_GHSL_1385_MONOMER_349 or MetaCyc_GHSL_1385_MONOMER_350 or MetaCyc_GHSL_1385_MONOMER_351 or MetaCyc_GHSL_1385_MONOMER_352 or MetaCyc_GHSL_1385_MONOMER_353 or MetaCyc_GHSL_1385_MONOMER_354 or MetaCyc_GHSL_1385_MONOMER_355 or MetaCyc_GHSL_1385_MONOMER_356 or MetaCyc_GHSL_1385_MONOMER_357 or MetaCyc_GHSL_1385_MONOMER_358 or MetaCyc_GHSL_1385_MONOMER_359 or MetaCyc_GHSL_1385_MONOMER_360 or MetaCyc_GHSL_1385_MONOMER_361 or MetaCyc_GHSL_1385_MONOMER_362 or MetaCyc_GHSL_1385_MONOMER_363 or MetaCyc_GHSL_1385_MONOMER_364 or MetaCyc_GHSL_1385_MONOMER_365 or MetaCyc_GHSL_1385_MONOMER_366 or MetaCyc_GHSL_1385_MONOMER_367 or MetaCyc_GHSL_1385_MONOMER_368 or MetaCyc_GHSL_1385_MONOMER_369 or MetaCyc_GHSL_1385_MONOMER_370 or MetaCyc_GHSL_1385_MONOMER_371 or MetaCyc_GHSL_1385_MONOMER_372 or MetaCyc_GHSL_1385_MONOMER_373 or MetaCyc_GHSL_1385_MONOMER_374 or MetaCyc_GHSL_1385_MONOMER_375 or MetaCyc_GHSL_1385_MONOMER_376 or MetaCyc_GHSL_1385_MONOMER_377 or MetaCyc_GHSL_1385_MONOMER_378 or MetaCyc_GHSL_1385_MONOMER_379 or MetaCyc_GHSL_1385_MONOMER_380 or MetaCyc_GHSL_1385_MONOMER_381 or MetaCyc_GHSL_1385_MONOMER_382 or MetaCyc_GHSL_1385_MONOMER_383 or MetaCyc_GHSL_1385_MONOMER_384 or MetaCyc_GHSL_1385_MONOMER_385 or MetaCyc_GHSL_1385_MONOMER_386 or MetaCyc_GHSL_1385_MONOMER_387 or MetaCyc_GHSL_1385_MONOMER_388 or MetaCyc_GHSL_1385_MONOMER_389 or MetaCyc_GHSL_1385_MONOMER_390 or MetaCyc_GHSL_1385_MONOMER_391 or MetaCyc_GHSL_1385_MONOMER_392 or MetaCyc_GHSL_1385_MONOMER_393 or MetaCyc_GHSL_1385_MONOMER_394 or MetaCyc_GHSL_1385_MONOMER_395 or MetaCyc_GHSL_1385_MONOMER_396 or MetaCyc_GHSL_1385_MONOMER_397 or MetaCyc_GHSL_1385_MONOMER_398 or MetaCyc_GHSL_1385_MONOMER_399 or MetaCyc_GHSL_1385_MONOMER_400 or MetaCyc_GHSL_1385_MONOMER_401 or MetaCyc_GHSL_1385_MONOMER_402 or MetaCyc_GHSL_1385_MONOMER_403 or MetaCyc_GHSL_1385_MONOMER_404 or MetaCyc_GHSL_1385_MONOMER_405 or MetaCyc_GHSL_1385_MONOMER_406 or MetaCyc_GHSL_1385_MONOMER_407 or MetaCyc_GHSL_1385_MONOMER_408 or MetaCyc_GHSL_1385_MONOMER_409 or MetaCyc_GHSL_1385_MONOMER_410 or MetaCyc_GHSL_1385_MONOMER_411 or MetaCyc_GHSL_1385_MONOMER_412 or MetaCyc_GHSL_1385_MONOMER_413 or MetaCyc_GHSL_1385_MONOMER_414 or MetaCyc_GHSL_1385_MONOMER_415 or MetaCyc_GHSL_1385_MONOMER_416 or MetaCyc_GHSL_1385_MONOMER_417 or MetaCyc_GHSL_1385_MONOMER_418 or MetaCyc_GHSL_1385_MONOMER_419 or MetaCyc_GHSL_1385_MONOMER_420 or MetaCyc_GHSL_1385_MONOMER_421 or MetaCyc_GHSL_1385_MONOMER_422 or MetaCyc_GHSL_1385_MONOMER_423 or MetaCyc_GHSL_1385_MONOMER_424 or MetaCyc_GHSL_1385_MONOMER_425 or MetaCyc_GHSL_1385_MONOMER_426 or MetaCyc_GHSL_1385_MONOMER_427 or MetaCyc_GHSL_1385_MONOMER_428 or MetaCyc_GHSL_1385_MONOMER_429 or MetaCyc_GHSL_1385_MONOMER_430 or MetaCyc_GHSL_1385_MONOMER_431 or MetaCyc_GHSL_1385_MONOMER_432 or MetaCyc_GHSL_1385_MONOMER_433 or MetaCyc_GHSL_1385_MONOMER_434 or MetaCyc_GHSL_1385_MONOMER_435 or MetaCyc_GHSL_1385_MONOMER_436 or MetaCyc_GHSL_1385_MONOMER_437 or MetaCyc_GHSL_1385_MONOMER_438 or MetaCyc_GHSL_1385_MONOMER_439 or MetaCyc_GHSL_1385_MONOMER_440 or MetaCyc_GHSL_1385_MONOMER_441 or MetaCyc_GHSL_1385_MONOMER_442 or MetaCyc_GHSL_1385_MONOMER_443 or MetaCyc_GHSL_1385_MONOMER_444 or MetaCyc_GHSL_1385_MONOMER_445 or MetaCyc_GHSL_1385_MONOMER_446 or MetaCyc_GHSL_1385_MONOMER_447 or MetaCyc_GHSL_1385_MONOMER_448 or MetaCyc_GHSL_1385_MONOMER_449 or MetaCyc_GHSL_1385_MONOMER_450 or MetaCyc_GHSL_1385_MONOMER_451 or MetaCyc_GHSL_1385_MONOMER_452 or MetaCyc_GHSL_1385_MONOMER_453 or MetaCyc_GHSL_1385_MONOMER_454 or MetaCyc_GHSL_1385_MONOMER_455 or MetaCyc_GHSL_1385_MONOMER_456 or MetaCyc_GHSL_1385_MONOMER_457 or MetaCyc_GHSL_1385_MONOMER_458 or MetaCyc_GHSL_1385_MONOMER_459 or MetaCyc_GHSL_1385_MONOMER_460 or MetaCyc_GHSL_1385_MONOMER_461 or MetaCyc_GHSL_1385_MONOMER_462 or MetaCyc_GHSL_1385_MONOMER_463 or MetaCyc_GHSL_1385_MONOMER_464 or MetaCyc_GHSL_1385_MONOMER_465 or MetaCyc_GHSL_1385_MONOMER_466 or MetaCyc_GHSL_1385_MONOMER_467 or MetaCyc_GHSL_1385_MONOMER_468 or MetaCyc_GHSL_1385_MONOMER_469 or MetaCyc_GHSL_1385_MONOMER_470 or MetaCyc_GHSL_1385_MONOMER_471 or MetaCyc_GHSL_1385_MONOMER_472 or MetaCyc_GHSL_1385_MONOMER_473 or MetaCyc_GHSL_1385_MONOMER_474 or MetaCyc_GHSL_1385_MONOMER_475 or MetaCyc_GHSL_1385_MONOMER_476 or MetaCyc_GHSL_1385_MONOMER_477 or MetaCyc_GHSL_1385_MONOMER_478 or MetaCyc_GHSL_1385_MONOMER_479 or MetaCyc_GHSL_1385_MONOMER_480 or MetaCyc_GHSL_1385_MONOMER_481 or MetaCyc_GHSL_1385_MONOMER_482 or MetaCyc_GHSL_1385_MONOMER_483 or MetaCyc_GHSL_1385_MONOMER_484 or MetaCyc_GHSL_1385_MONOMER_485 or MetaCyc_GHSL_1385_MONOMER_486 or MetaCyc_GHSL_1385_MONOMER_487 or MetaCyc_GHSL_1385_MONOMER_488 or MetaCyc_GHSL_1385_MONOMER_489 or MetaCyc_GHSL_1385_MONOMER_490 or MetaCyc_GHSL_1385_MONOMER_491 or MetaCyc_GHSL_1385_MONOMER_492 or MetaCyc_GHSL_1385_MONOMER_493 or MetaCyc_GHSL_1385_MONOMER_494 or MetaCyc_GHSL_1385_MONOMER_495 or MetaCyc_GHSL_1385_MONOMER_496 or MetaCyc_GHSL_1385_MONOMER_497 or MetaCyc_GHSL_1385_MONOMER_498 or MetaCyc_GHSL_1385_MONOMER_499 or MetaCyc_GHSL_1385_MONOMER_500 or MetaCyc_GHSL_1385_MONOMER_501 or MetaCyc_GHSL_1385_MONOMER_502 or MetaCyc_GHSL_1385_MONOMER_503 or MetaCyc_GHSL_1385_MONOMER_504 or MetaCyc_GHSL_1385_MONOMER_505 or MetaCyc_GHSL_1385_MONOMER_506 or MetaCyc_GHSL_1385_MONOMER_507 or MetaCyc_GHSL_1385_MONOMER_508 or MetaCyc_GHSL_1385_MONOMER_509 or MetaCyc_GHSL_1385_MONOMER_510 or MetaCyc_GHSL_1385_MONOMER_511 or MetaCyc_GHSL_1385_MONOMER_512 or MetaCyc_GHSL_1385_MONOMER_513 or MetaCyc_GHSL_1385_MONOMER_514 or MetaCyc_GHSL_1385_MONOMER_515 or MetaCyc_GHSL_1385_MONOMER_516 or MetaCyc_GHSL_1385_MONOMER_517 or MetaCyc_GHSL_1385_MONOMER_518 or MetaCyc_GHSL_1385_MONOMER_519 or MetaCyc_GHSL_1385_MONOMER_520 or MetaCyc_GHSL_1385_MONOMER_521 or MetaCyc_GHSL_1385_MONOMER_522 or MetaCyc_GHSL_1385_MONOMER_523 or MetaCyc_GHSL_1385_MONOMER_524 or MetaCyc_GHSL_1385_MONOMER_525 or MetaCyc_GHSL_1385_MONOMER_526 or MetaCyc_GHSL_1385_MONOMER_527 or MetaCyc_GHSL_1385_MONOMER_528 or MetaCyc_GHSL_1385_MONOMER_529 or MetaCyc_GHSL_1385_MONOMER_530 or MetaCyc_GHSL_1385_MONOMER_531 or MetaCyc_GHSL_1385_MONOMER_532 or MetaCyc_GHSL_1385_MONOMER_533 or MetaCyc_GHSL_1385_MONOMER_534 or MetaCyc_GHSL_1385_MONOMER_535 or MetaCyc_GHSL_1385_MONOMER_536 or MetaCyc_GHSL_1385_MONOMER_537 or MetaCyc_GHSL_1385_MONOMER_538 or MetaCyc_GHSL_1385_MONOMER_539 or MetaCyc_GHSL_1385_MONOMER_540 or MetaCyc_GHSL_1385_MONOMER_541 or MetaCyc_GHSL_1385_MONOMER_542 or MetaCyc_GHSL_1385_MONOMER_543 or MetaCyc_GHSL_1385_MONOMER_544 or MetaCyc_GHSL_1385_MONOMER_545 or MetaCyc_GHSL_1385_MONOMER_546 or MetaCyc_GHSL_1385_MONOMER_547 or MetaCyc_GHSL_1385_MONOMER_548 or MetaCyc_GHSL_1385_MONOMER_549 or MetaCyc_GHSL_1385_MONOMER_550 or MetaCyc_GHSL_1385_MONOMER_551 or MetaCyc_GHSL_1385_MONOMER_552 or MetaCyc_GHSL_1385_MONOMER_553 or MetaCyc_GHSL_1385_MONOMER_554 or MetaCyc_GHSL_1385_MONOMER_555 or MetaCyc_GHSL_1385_MONOMER_556 or MetaCyc_GHSL_1385_MONOMER_557 or MetaCyc_GHSL_1385_MONOMER_558 or MetaCyc_GHSL_1385_MONOMER_559 or MetaCyc_GHSL_1385_MONOMER_560 or MetaCyc_GHSL_1385_MONOMER_561 or MetaCyc_GHSL_1385_MONOMER_562 or MetaCyc_GHSL_1385_MONOMER_563 or MetaCyc_GHSL_1385_MONOMER_564 or MetaCyc_GHSL_1385_MONOMER_565 or MetaCyc_GHSL_1385_MONOMER_566 or MetaCyc_GHSL_1385_MONOMER_567 or MetaCyc_GHSL_1385_MONOMER_568 or MetaCyc_GHSL_1385_MONOMER_569 or MetaCyc_GHSL_1385_MONOMER_570 or MetaCyc_GHSL_1385_MONOMER_571 or MetaCyc_GHSL_1385_MONOMER_572 or MetaCyc_GHSL_1385_MONOMER_573 or MetaCyc_GHSL_1385_MONOMER_574 or MetaCyc_GHSL_1385_MONOMER_575 or MetaCyc_GHSL_1385_MONOMER_576 or MetaCyc_GHSL_1385_MONOMER_577 or MetaCyc_GHSL_1385_MONOMER_578 or MetaCyc_GHSL_1385_MONOMER_579 or MetaCyc_GHSL_1385_MONOMER_580 or MetaCyc_GHSL_1385_MONOMER_581 or MetaCyc_GHSL_1385_MONOMER_582 or MetaCyc_GHSL_1385_MONOMER_583 or MetaCyc_GHSL_1385_MONOMER_584 or MetaCyc_GHSL_1385_MONOMER_585 or MetaCyc_GHSL_1385_MONOMER_586 or MetaCyc_GHSL_1385_MONOMER_587 or MetaCyc_GHSL_1385_MONOMER_588 or MetaCyc_GHSL_1385_MONOMER_589 or MetaCyc_GHSL_1385_MONOMER_590 or MetaCyc_GHSL_1385_MONOMER_591 or MetaCyc_GHSL_1385_MONOMER_592 or MetaCyc_GHSL_1385_MONOMER_593 or MetaCyc_GHSL_1385_MONOMER_594 or MetaCyc_GHSL_1385_MONOMER_595 or MetaCyc_GHSL_1385_MONOMER_596 or MetaCyc_GHSL_1385_MONOMER_597 or MetaCyc_GHSL_1385_MONOMER_598 or MetaCyc_GHSL_1385_MONOMER_599 or MetaCyc_GHSL_1385_MONOMER_600 or MetaCyc_GHSL_1385_MONOMER_601 or MetaCyc_GHSL_1385_MONOMER_602 or MetaCyc_GHSL_1385_MONOMER_603 or MetaCyc_GHSL_1385_MONOMER_604 or MetaCyc_GHSL_1385_MONOMER_605 or MetaCyc_GHSL_1385_MONOMER_606 or MetaCyc_GHSL_1385_MONOMER_607 or MetaCyc_GHSL_1385_MONOMER_608 or MetaCyc_GHSL_1385_MONOMER_609 or MetaCyc_GHSL_1385_MONOMER_610 or MetaCyc_GHSL_1385_MONOMER_611 or MetaCyc_GHSL_1385_MONOMER_612 or MetaCyc_GHSL_1385_MONOMER_613 or MetaCyc_GHSL_1385_MONOMER_614 or MetaCyc_GHSL_1385_MONOMER_615 or MetaCyc_GHSL_1385_MONOMER_616 or MetaCyc_GHSL_1385_MONOMER_617 or MetaCyc_GHSL_1385_MONOMER_618 or MetaCyc_GHSL_1385_MONOMER_619 or MetaCyc_GHSL_1385_MONOMER_620 or MetaCyc_GHSL_1385_MONOMER_621 or MetaCyc_GHSL_1385_MONOMER_622 or MetaCyc_GHSL_1385_MONOMER_623 or MetaCyc_GHSL_1385_MONOMER_624 or MetaCyc_GHSL_1385_MONOMER_625 or MetaCyc_GHSL_1385_MONOMER_626 or MetaCyc_GHSL_1385_MONOMER_627 or MetaCyc_GHSL_1385_MONOMER_628 or MetaCyc_GHSL_1385_MONOMER_629 or MetaCyc_GHSL_1385_MONOMER_630 or MetaCyc_GHSL_1385_MONOMER_631 or MetaCyc_GHSL_1385_MONOMER_632 or MetaCyc_GHSL_1385_MONOMER_633 or MetaCyc_GHSL_1385_MONOMER_634 or MetaCyc_GHSL_1385_MONOMER_635 or MetaCyc_GHSL_1385_MONOMER_636 or MetaCyc_GHSL_1385_MONOMER_637 or MetaCyc_GHSL_1385_MONOMER_638 or MetaCyc_GHSL_1385_MONOMER_639 or MetaCyc_GHSL_1385_MONOMER_640 or MetaCyc_GHSL_1385_MONOMER_641 or MetaCyc_GHSL_1385_MONOMER_642 or MetaCyc_GHSL_1385_MONOMER_643 or MetaCyc_GHSL_1385_MONOMER_644 or MetaCyc_GHSL_1385_MONOMER_645 or MetaCyc_GHSL_1385_MONOMER_646 or MetaCyc_GHSL_1385_MONOMER_647 or MetaCyc_GHSL_1385_MONOMER_648 or MetaCyc_GHSL_1385_MONOMER_649 or MetaCyc_GHSL_1385_MONOMER_650 or MetaCyc_GHSL_1385_MONOMER_651 or MetaCyc_GHSL_1385_MONOMER_652 or MetaCyc_GHSL_1385_MONOMER_653 or MetaCyc_GHSL_1385_MONOMER_654 or MetaCyc_GHSL_1385_MONOMER_655 or MetaCyc_GHSL_1385_MONOMER_656 or MetaCyc_GHSL_1385_MONOMER_657 or MetaCyc_GHSL_1385_MONOMER_658 or MetaCyc_GHSL_1385_MONOMER_659 or MetaCyc_GHSL_1385_MONOMER_660 or MetaCyc_GHSL_1385_MONOMER_661 or MetaCyc_GHSL_1385_MONOMER_662 or MetaCyc_GHSL_1385_MONOMER_663 or MetaCyc_GHSL_1385_MONOMER_664 or MetaCyc_GHSL_1385_MONOMER_665 or MetaCyc_GHSL_1385_MONOMER_666 or MetaCyc_GHSL_1385_MONOMER_667 or MetaCyc_GHSL_1385_MONOMER_668 or MetaCyc_GHSL_1385_MONOMER_669 or MetaCyc_GHSL_1385_MONOMER_670 or MetaCyc_GHSL_1385_MONOMER_671 or MetaCyc_GHSL_1385_MONOMER_672 or MetaCyc_GHSL_1385_MONOMER_673 or MetaCyc_GHSL_1385_MONOMER_674 or MetaCyc_GHSL_1385_MONOMER_675 or MetaCyc_GHSL_1385_MONOMER_676 or MetaCyc_GHSL_1385_MONOMER_677 or MetaCyc_GHSL_1385_MONOMER_678 or MetaCyc_GHSL_1385_MONOMER_679 or MetaCyc_GHSL_1385_MONOMER_680 or MetaCyc_GHSL_1385_MONOMER_681 or MetaCyc_GHSL_1385_MONOMER_682 or MetaCyc_GHSL_1385_MONOMER_683 or MetaCyc_GHSL_1385_MONOMER_684 or MetaCyc_GHSL_1385_MONOMER_685 or MetaCyc_GHSL_1385_MONOMER_686 or MetaCyc_GHSL_1385_MONOMER_687 or MetaCyc_GHSL_1385_MONOMER_688 or MetaCyc_GHSL_1385_MONOMER_689 or MetaCyc_GHSL_1385_MONOMER_690 or MetaCyc_GHSL_1385_MONOMER_691 or MetaCyc_GHSL_1385_MONOMER_692 or MetaCyc_GHSL_1385_MONOMER_693

Subsystem: Pyruvate metabolism